cobalamin salvage (eukaryotic) in an organism or community that the file does not name
Subsystem of Mada106 (Talon-Jost/SynCom), a genome-scale metabolic model of an organism or community that the file does not name. It holds 4 reactions and 1 gene.

1. ATP:cob(I)yrinic acid-a,c-diamide Cobeta-adenosyltransferase (rxn03535_c0), EC 2.5.1.17
   ATP + Cob(I)yrinate diamide ⇌ Triphosphate + Adenosyl cobyrinate diamide  (cytosol)
   Genes: gnl_DSMZ_unitig_0_quiver_consensus_842414_841824

2. ATP:cobinamide Cobeta-adenosyltransferase (rxn05029_c0), EC 2.5.1.17
   ATP + Cobinamide ⇌ Triphosphate + Adenosyl cobinamide  (cytosol)
   Genes: gnl_DSMZ_unitig_0_quiver_consensus_842414_841824

3. ATP:cob(I)alamin Co-beta-adenosyltransferase (rxn08194_c0), EC 2.5.1.17
   ATP + Cbl ⇌ Triphosphate + Calomide  (cytosol)
   Genes: gnl_DSMZ_unitig_0_quiver_consensus_842414_841824

4. cob(I)alamin adenosyltransferase (rxn10091_c0), EC 2.5.1.17
   H2O + ATP + Cbl → PPi + Phosphate + H+ + Calomide  (cytosol)
   Genes: gnl_DSMZ_unitig_0_quiver_consensus_842414_841824